One subsystem of iML1515_duplicated-2 (brsynth/PINN-v2), a genome-scale metabolic model of Escherichia coli str. K-12 substr. MG1655: 74 reactions and 59 genes.
The model file names no subsystems; reactions are grouped by the subsystem or pathway that their identifiers have in BiGG, VMH, KEGG or MetaCyc, so a group may be only a fragment of its pathway.

1. Sedoheptulose 7-phosphate isomerase, EC 5.3.1.28
   Sedoheptulose 7-phosphate → D-Glycero-D-manno-heptose 7-phosphate  (cytosol)
   Genes: gmhA

2. D-glycero-D-manno-heptose 7-phosphate kinase
   ATP + D-Glycero-D-manno-heptose 7-phosphate → ADP + D-Glycero-D-manno-heptose 1,7-bisphosphate + H+  (cytosol)
   Genes: hldE

3. D-glycero-D-manno-heptose 1,7-bisphosphate phosphatase
   D-Glycero-D-manno-heptose 1,7-bisphosphate + H2O → D-Glycero-D-manno-heptose 1-phosphate + Phosphate  (cytosol)
   Genes: gmhB

4. D-glycero-D-manno-hepose 1-phosphate adenyltransferase, EC 2.7.7.70
   ATP + D-Glycero-D-manno-heptose 1-phosphate + H+ → ADP-D-glycero-D-manno-heptose + Diphosphate  (cytosol)
   Genes: hldE

5. ADP-D-glycero-D-manno-heptose epimerase, EC 5.1.3.20
   ADP-D-glycero-D-manno-heptose → ADP-L-glycero-D-manno-heptose  (cytosol)
   Genes: rfaD

6. Heptosyltransferase IV (LPS core synthesis), EC 2.4.1.56
   ADP-L-glycero-D-manno-heptose + Glucosyl-glucosyl-galactosyl-glucosyl-inner core oligosaccharide lipid A → ADP + Core oligosaccharide lipid A + H+  (cytosol)
   Genes: waaU

7. Core oligosaccharide lipid A transport via ABC system (periplasm)
   ATP [cytosol] + Core oligosaccharide lipid A [cytosol] + H2O [cytosol] → ADP [cytosol] + Core oligosaccharide lipid A [periplasm] + H+ [cytosol] + Phosphate [cytosol]
   Genes: msbA

8. O16 anitgen (x4) ligase (periplasm)
   Core oligosaccharide lipid A + (O16 antigen)x4 undecaprenyl diphosphate → H+ + (O16 antigen)x4 core oligosaccharide lipid A + Undecaprenyl diphosphate  (periplasm)
   Genes: waaL

9. O16 antigen (x4) core oligosaccharide lipid A transport via ABC system (periplasm to extracellular)
   ATP [cytosol] + H2O [cytosol] + (O16 antigen)x4 core oligosaccharide lipid A [periplasm] → ADP [cytosol] + H+ [cytosol] + (O16 antigen)x4 core oligosaccharide lipid A [extracellular space] + Phosphate [cytosol]
   Genes: lptG and lptF and lptC and lptB and lptA and lptD and lptE

10. Lipid A core kinase (periplasm)
   Core oligosaccharide lipid A + Undecaprenyl diphosphate → Core oligosaccharide lipid A diphosphate + Undecaprenyl phosphate  (periplasm)
   Genes: lpxT

11. Core oligosaccharide lipid A diphosphate transport via ABC system (periplasm to extracellular)
   ATP [cytosol] + Core oligosaccharide lipid A diphosphate [periplasm] + H2O [cytosol] → ADP [cytosol] + Core oligosaccharide lipid A diphosphate [extracellular space] + H+ [cytosol] + Phosphate [cytosol]
   Genes: lptG and lptF and lptC and lptB and lptA and lptD and lptE

12. Undecaprenyl phosphate transport (cytoplasm to periplasm)
   Undecaprenyl phosphate [periplasm] → Undecaprenyl phosphate [cytosol]

13. Undecaprenyl phosphate-L-Ara4FN transferase
   Undecaprenyl phosphate + Uridine 5''-diphospho-{beta}-4-deoxy-4-formamido-L-arabinose → Undecaprenyl phosphate-4-amino-4-formyl-L-arabinose + UDP  (cytosol)
   Genes: arnC

14. Undecaprenyl phosphate-L-Ara4FN formylase
   H2O + Undecaprenyl phosphate-4-amino-4-formyl-L-arabinose → Formate + Undecaprenyl phosphate-4-amino-4-deoxy-L-arabinose  (cytosol)
   Genes: arnD

15. Transport (cytoplasm to periplasm)
   Undecaprenyl phosphate-4-amino-4-deoxy-L-arabinose [cytosol] → Undecaprenyl phosphate-4-amino-4-deoxy-L-arabinose [periplasm]
   Genes: arnF and arnE

16. 4-amino-4-deoxy-L-arabinotransferase (LPS lipid A modification, periplasmic face of membrane))
   Core oligosaccharide lipid A + Undecaprenyl phosphate-4-amino-4-deoxy-L-arabinose → 4-Amino-4-deoxy-L-arabinose modified core oligosaccharide lipid A + Undecaprenyl phosphate  (periplasm)
   Genes: arnT

17. Arabinose modified core oligosaccharide lipid A transport via ABC system (periplasm to extracellular)
   4-Amino-4-deoxy-L-arabinose modified core oligosaccharide lipid A [periplasm] + ATP [cytosol] + H2O [cytosol] → 4-Amino-4-deoxy-L-arabinose modified core oligosaccharide lipid A [extracellular space] + ADP [cytosol] + H+ [cytosol] + Phosphate [cytosol]
   Genes: lptG and lptF and lptC and lptB and lptA and lptD and lptE

18. Enterobacterial common antigen (x4) O-antigen ligase (periplasm)
   Core oligosaccharide lipid A + (enterobacterial common antigen)x4 undecaprenyl-diphosphate → (enterobacterial common antigen)x4 core oligosaccharide lipid A + H+ + Undecaprenyl diphosphate  (periplasm)
   Genes: waaL

19. Enterobacterial common antigen (x4) core oligosaccharide lipid A transport via ABC system (periplasm to extracellular)
   ATP [cytosol] + (enterobacterial common antigen)x4 core oligosaccharide lipid A [periplasm] + H2O [cytosol] → ADP [cytosol] + (enterobacterial common antigen)x4 core oligosaccharide lipid A [extracellular space] + H+ [cytosol] + Phosphate [cytosol]
   Genes: lptG and lptF and lptC and lptB and lptA and lptD and lptE

20. Core oligosaccharide lipid A transport via ABC system (periplasm to extracellular)
   ATP [cytosol] + Core oligosaccharide lipid A [periplasm] + H2O [cytosol] → ADP [cytosol] + Core oligosaccharide lipid A [extracellular space] + H+ [cytosol] + Phosphate [cytosol]
   Genes: lptE and lptA and lptG and lptB and lptC and lptD and lptF

21. Core oligosaccharide lipid A:hexadecanoate transferase (n-C16:0) (extracellular membrane)
   Core oligosaccharide lipid A + H+ + Hexadecanoate (n-C16:0) → H2O + Hepta-acylated core oligosaccharide lipid A (E. coli)  (extracellular space)
   Genes: pagP

22. Heptosyltransferase I (LPS core synthesis), EC 2.4
   ADP-L-glycero-D-manno-heptose + KDO(2)-lipid (A) → ADP + H+ + Heptosyl-kdo2-lipidA  (cytosol)
   Genes: waaC

23. Heptosyltransferase II (LPS core synthesis), EC 2
   ADP-L-glycero-D-manno-heptose + Heptosyl-kdo2-lipidA → ADP + H+ + Heptosyl-heptosyl-kdo2-lipidA  (cytosol)
   Genes: waaF

24. LPS heptose kinase I (LPS core synthesis)
   ATP + Heptosyl-heptosyl-kdo2-lipidA → ADP + H+ + Phospho-heptosyl-heptosyl-kdo2-lipidA  (cytosol)
   Genes: waaP

25. Heptosyltransferase III (LPS core synthesis)
   ADP-L-glycero-D-manno-heptose + Phospho-heptosyl-heptosyl-kdo2-lipidA → ADP + H+ + Heptosyl-phospho-heptosyl-heptosyl-kdo2-lipidA  (cytosol)
   Genes: waaQ

26. LPS heptose kinase II (LPS core synthesis)
   ATP + Heptosyl-phospho-heptosyl-heptosyl-kdo2-lipidA → ADP + H+ + Phospho-heptosyl-phospho-heptosyl-heptosyl-kdo2-lipidA  (cytosol)
   Genes: waaY

27. 3-deoxy-D-manno-octulosonic acid transferase III (LPS core biosynthesis)
   CMP-3-deoxy-D-manno-octulosonate + Phospho-heptosyl-phospho-heptosyl-heptosyl-kdo2-lipidA → CMP + H+ + Kdo-phospho-heptosyl-phospho-heptosyl-heptosyl-kdo2-lipidA  (cytosol)
   Genes: waaZ

28. Rhamnosyltransferase I (LPS core biosynthesis)
   DTDP-L-rhamnose + Kdo-phospho-heptosyl-phospho-heptosyl-heptosyl-kdo2-lipidA → DTDP + H+ + Inner core oligosaccharide lipid A (E coli)  (cytosol)
   Genes: waaS

29. Glucosyltransferase I (LPS core synthesis)
   Inner core oligosaccharide lipid A (E coli) + UDPglucose → Glucosyl-inner core oligosaccharide lipid A + H+ + UDP  (cytosol)
   Genes: waaG

30. Galactosyltransferase I (LPS core synthesis)
   Glucosyl-inner core oligosaccharide lipid A + UDPglucose → Galactosyl-glucosyl-inner core oligosaccharide lipid A + H+ + UDP  (cytosol)
   Genes: waaB

31. Glucosyltransferase II (LPS core synthesis)
   Galactosyl-glucosyl-inner core oligosaccharide lipid A + UDPglucose → Glucosyl-galactosyl-glucosyl-inner core oligosaccharide lipid A + H+ + UDP  (cytosol)
   Genes: waaO

32. Glucosyltransferase III (LPS core synthesis)
   Glucosyl-galactosyl-glucosyl-inner core oligosaccharide lipid A + UDPglucose → Glucosyl-glucosyl-galactosyl-glucosyl-inner core oligosaccharide lipid A + H+ + UDP  (cytosol)
   Genes: waaJ

33. 3-deoxy -D-manno-octulosonic -acid 8-phosphate synthase, EC 2.5.1.55
   D-Arabinose 5-phosphate + H2O + Phosphoenolpyruvate → 3-Deoxy-D-manno-octulosonate 8-phosphate + Phosphate  (cytosol)
   Genes: kdsA

34. 3-deoxy-manno-octulosonate-8-phosphatase, EC 3.1.3.45
   H2O + 3-Deoxy-D-manno-octulosonate 8-phosphate → 3-Deoxy-D-manno-2-octulosonate + Phosphate  (cytosol)
   Genes: kdsC

35. 3-deoxy-manno-octulosonate cytidylyltransferase, EC 2.7.7.38
   CTP + 3-Deoxy-D-manno-2-octulosonate → CMP-3-deoxy-D-manno-octulosonate + Diphosphate  (cytosol)
   Genes: kdsB

36. 3-deoxy-D-manno-octulosonic acid transferase, EC 2.4.99.12
   CMP-3-deoxy-D-manno-octulosonate + 2,3,2'3'-Tetrakis(beta-hydroxymyristoyl)-D-glucosaminyl-1,6-beta-D-glucosamine 1,4'-bisphosphate → CMP + H+ + KDO-lipid IV(A)  (cytosol)
   Genes: waaA

37. 3-deoxy-D-manno-octulosonic acid transferase, EC 2.4.99.13
   CMP-3-deoxy-D-manno-octulosonate + KDO-lipid IV(A) → CMP + H+ + KDO(2)-lipid IV(A)  (cytosol)
   Genes: waaA

38. Endotoxin Synthesis (lauroyl transferase), EC 2.3.1.241
   Dodecanoyl-ACP (n-C12:0ACP) + KDO(2)-lipid IV(A) → Acyl carrier protein + KDO(2)-lipid IV(A) with laurate  (cytosol)
   Genes: lpxL

39. UDP-N-acetylglucosamine acyltransferase, EC 2.3.1.129
   Acyl carrier protein + UDP-3-O-(3-hydroxytetradecanoyl)-N-acetylglucosamine → (R)-3-Hydroxytetradecanoyl-[acyl-carrier protein] + UDP-N-acetyl-D-glucosamine  (cytosol)

40. UDP-3-O-(3-hydroxymyristoyl)glucosamine acyltransferase, EC 2.3.1.191
   (R)-3-Hydroxytetradecanoyl-[acyl-carrier protein] + UDP-3-O-(3-hydroxytetradecanoyl)-D-glucosamine → Acyl carrier protein + H+ + UDP-2,3-bis(3-hydroxytetradecanoyl)glucosamine  (cytosol)
   Genes: lpxD

41. UDP-sugar hydrolase, EC 3.6.1.54
   H2O + UDP-2,3-bis(3-hydroxytetradecanoyl)glucosamine → 2 H+ + 2,3-Bis(3-hydroxytetradecanoyl)-beta-D-glucosaminyl 1-phosphate + UMP  (cytosol)
   Genes: lpxH

42. Lipid A disaccaride synthase, EC 2.4.1.182
   2,3-Bis(3-hydroxytetradecanoyl)-beta-D-glucosaminyl 1-phosphate + UDP-2,3-bis(3-hydroxytetradecanoyl)glucosamine → H+ + Lipid A Disaccharide + UDP  (cytosol)
   Genes: lpxB

43. Tetraacyldisaccharide 4'kinase, EC 2.7.1.130
   ATP + Lipid A Disaccharide → ADP + H+ + 2,3,2'3'-Tetrakis(beta-hydroxymyristoyl)-D-glucosaminyl-1,6-beta-D-glucosamine 1,4'-bisphosphate  (cytosol)
   Genes: lpxK

44. UDP-N-acetylglucosamine acyltransferase, EC 2.3.1.129
   (R)-3-Hydroxytetradecanoyl-[acyl-carrier protein] + UDP-N-acetyl-D-glucosamine → Acyl carrier protein + UDP-3-O-(3-hydroxytetradecanoyl)-N-acetylglucosamine  (cytosol)
   Genes: acpP and lpxA

45. UDP-3-O-acetylglucosamine deacetylase, EC 3.5.1.108
   H2O + UDP-3-O-(3-hydroxytetradecanoyl)-N-acetylglucosamine → Acetate + UDP-3-O-(3-hydroxytetradecanoyl)-D-glucosamine  (cytosol)
   Genes: lpxC

46. Endotoxin Synthesis (myristoyl transferase), EC 2.3.1.243
   KDO(2)-lipid IV(A) with laurate + Myristoyl-ACP (n-C14:0ACP) → Acyl carrier protein + KDO(2)-lipid (A)  (cytosol)
   Genes: lpxM

47. Lipid A transport via ABC system (periplasm)
   ATP [cytosol] + H2O [cytosol] + KDO(2)-lipid (A) [cytosol] → ADP [cytosol] + H+ [cytosol] + KDO(2)-lipid (A) [periplasm] + Phosphate [cytosol]
   Genes: msbA

48. Phosphoethanolamine transferase (c-C16:1)
   KDO(2)-lipid (A) + Phosphatidylethanolamine (dihexadec-9enoyl, n-C16:1) → 1,2-Diacyl-sn-glycerol (dihexadec-9-enoyl, n-C16:1) + Phosphoethanolamine KDO(2)-lipid (A)  (periplasm)
   Genes: eptB

49. Phosphoethanolamine lipid A transport via ABC system (periplasm to extracellular)
   ATP [cytosol] + Phosphoethanolamine KDO(2)-lipid (A) [periplasm] + H2O [cytosol] → ADP [cytosol] + Phosphoethanolamine KDO(2)-lipid (A) [extracellular space] + H+ [cytosol] + Phosphate [cytosol]
   Genes: lptG and lptF and lptC and lptB and lptA and lptD and lptE

50. Lipid A transport via ABC system (periplasm to extracellular)
   ATP [cytosol] + H2O [cytosol] + KDO(2)-lipid (A) [periplasm] → ADP [cytosol] + H+ [cytosol] + KDO(2)-lipid (A) [extracellular space] + Phosphate [cytosol]
   Genes: lptG and lptF and lptC and lptB and lptA and lptD and lptE

51. Lipid A:hexadecanoate transferase (n-C16:0) (extracellular membrane)
   H+ + Hexadecanoate (n-C16:0) + KDO(2)-lipid (A) → H2O + Hepta-acylated KDO(2)-lipid (A)  (extracellular space)
   Genes: pagP

52. Phosphoethanolamine transferase (c-C16:1)
   KDO(2)-lipid (A) + Phosphatidylethanolamine (dioctadec-11-enoyl, n-C18:1) → 1,2-Diacyl-sn-glycerol (dioctadec-11-enoyl, n-C18:1) + Phosphoethanolamine KDO(2)-lipid (A)  (periplasm)
   Genes: eptB

53. Endotoxin Synthesis (palmitoleoyl ACP)
   Cis-hexadec-9-enoyl-[acyl-carrier protein] (n-C16:1) + KDO(2)-lipid IV(A) → Acyl carrier protein + KDO(2)-lipid IV(A) with palmitoleoyl  (cytosol)
   Genes: lpxP

54. Endotoxin Synthesis (myristoyl transferase)
   KDO(2)-lipid IV(A) with palmitoleoyl + Myristoyl-ACP (n-C14:0ACP) → Acyl carrier protein + Cold adapted KDO(2)-lipid (A)  (cytosol)
   Genes: lpxM

55. Lipid (cold) A transport via ABC system (periplasm)
   ATP [cytosol] + H2O [cytosol] + Cold adapted KDO(2)-lipid (A) [cytosol] → ADP [cytosol] + H+ [cytosol] + Cold adapted KDO(2)-lipid (A) [periplasm] + Phosphate [cytosol]
   Genes: msbA

56. Cold lipid A transport via ABC system (periplasm to extracellular)
   ATP [cytosol] + H2O [cytosol] + Cold adapted KDO(2)-lipid (A) [periplasm] → ADP [cytosol] + H+ [cytosol] + Cold adapted KDO(2)-lipid (A) [extracellular space] + Phosphate [cytosol]
   Genes: lptG and lptF and lptC and lptB and lptA and lptD and lptE

57. Enterobacterial common antigen transferase (flippase, cytoplasm to periplasm)
   Undecaprenyl-diphospho N-acetylglucosamine-N-acetylmannosaminuronate-N-acetamido-4,6-dideoxy-D-galactose [cytosol] → Undecaprenyl-diphospho N-acetylglucosamine-N-acetylmannosaminuronate-N-acetamido-4,6-dideoxy-D-galactose [periplasm]
   Genes: wzxE

58. Enterobacterial common antigen polymerase (periplasm)
   2 Undecaprenyl-diphospho N-acetylglucosamine-N-acetylmannosaminuronate-N-acetamido-4,6-dideoxy-D-galactose → (enterobacterial common antigen)x2 undecaprenyl-diphosphate + H+ + Undecaprenyl diphosphate  (periplasm)
   Genes: wzzE and wzyE

59. Enterobacterial common antigen polymerase (periplasm)
   (enterobacterial common antigen)x2 undecaprenyl-diphosphate + Undecaprenyl-diphospho N-acetylglucosamine-N-acetylmannosaminuronate-N-acetamido-4,6-dideoxy-D-galactose → (enterobacterial common antigen)x3 undecaprenyl-diphosphate + H+ + Undecaprenyl diphosphate  (periplasm)
   Genes: wzzE and wzyE

60. Enterobacterial common antigen polymerase (periplasm)
   (enterobacterial common antigen)x3 undecaprenyl-diphosphate + Undecaprenyl-diphospho N-acetylglucosamine-N-acetylmannosaminuronate-N-acetamido-4,6-dideoxy-D-galactose → (enterobacterial common antigen)x4 undecaprenyl-diphosphate + H+ + Undecaprenyl diphosphate  (periplasm)
   Genes: wzzE and wzyE

61. Rhamanosyl-N-acetylglucosamyl-undecaprenyl diphosphate O-acetyltransferase (LPS O16 antigen biosynthesis)
   Acetyl-CoA + Rhamanosyl-N-acetylglucosamyl-undecaprenyl diphosphate → O-acetyl-rhamanosyl-N-acetylglucosamyl-undecaprenyl diphosphate + CoA  (cytosol)
   Genes: wbbJ

62. Glucosyltransferase I (LPS O16 antigen biosynthesis)
   O-acetyl-rhamanosyl-N-acetylglucosamyl-undecaprenyl diphosphate + UDPglucose → Glucosyl-O-acetyl-rhamanosyl-N-acetylglucosamyl-undecaprenyl diphosphate + H+ + UDP  (cytosol)
   Genes: wbbK

63. Galactofuranosyltransferase (LPS O16 antigen biosynthesis)
   Glucosyl-O-acetyl-rhamanosyl-N-acetylglucosamyl-undecaprenyl diphosphate + UDP-D-galacto-1,4-furanose → Galactofuranosyl-glucosyl-O-acetyl-rhamanosyl-N-acetylglucosamyl-undecaprenyl diphosphate + H+ + UDP  (cytosol)
   Genes: wbbI

64. Glucosyltransferase II (LPS O16 antigen biosynthesis)
   Galactofuranosyl-glucosyl-O-acetyl-rhamanosyl-N-acetylglucosamyl-undecaprenyl diphosphate + UDPglucose → H+ + O16 antigen undecaprenyl diphosphate + UDP  (cytosol)

65. O16 antigen (flippase, cytoplasm to periplasm)
   O16 antigen undecaprenyl diphosphate [cytosol] → O16 antigen undecaprenyl diphosphate [periplasm]
   Genes: rfbX

66. O16 antigen polymerase (periplasm)
   (O16 antigen)x2 undecaprenyl diphosphate + O16 antigen undecaprenyl diphosphate → H+ + (O16 antigen)x3 undecaprenyl diphosphate + Undecaprenyl diphosphate  (periplasm)
   Genes: wzzB and wbbH

67. O16 antigen polymerase (periplasm)
   (O16 antigen)x3 undecaprenyl diphosphate + O16 antigen undecaprenyl diphosphate → H+ + (O16 antigen)x4 undecaprenyl diphosphate + Undecaprenyl diphosphate  (periplasm)
   Genes: wzzB and wbbH

68. O16 antigen polymerase (periplasm)
   2 O16 antigen undecaprenyl diphosphate → H+ + (O16 antigen)x2 undecaprenyl diphosphate + Undecaprenyl diphosphate  (periplasm)
   Genes: wzzB and wbbH

69. UDP-glucuronate C-4'' decarboxylase, EC 1.1.1.305
   NAD+ + UDP-D-glucuronate → CO2 + NADH + UDP-4-keto-pyranose  (cytosol)
   Genes: arnA

70. UDP-4''-ketopentose:UDP-4-amino-4-deoxy-L-arabinose aminotransferase, EC 2.6.1.87
   L-Glutamate + UDP-4-keto-pyranose → 2-Oxoglutarate + Uridine 5''-diphospho-{beta}-4-deoxy-4-amino-L-arabinose  (cytosol)
   Genes: arnB

71. UDP-4''-ketopentose:UDP-4-amino-4-deoxy-L-arabinose aminotransferase, EC 2.6.1.87
   2-Oxoglutarate + Uridine 5''-diphospho-{beta}-4-deoxy-4-amino-L-arabinose → L-Glutamate + UDP-4-keto-pyranose  (cytosol)

72. UDP-L-Ara4N formyltransferase, EC 2.1.2.13
   10-Formyltetrahydrofolate + Uridine 5''-diphospho-{beta}-4-deoxy-4-amino-L-arabinose → H+ + 5,6,7,8-Tetrahydrofolate + Uridine 5''-diphospho-{beta}-4-deoxy-4-formamido-L-arabinose  (cytosol)
   Genes: arnA

73. KDO(2)-lipid IV A transport via ABC system (periplasm to extracellular)
   ATP [cytosol] + H2O [cytosol] + KDO(2)-lipid IV(A) [periplasm] → ADP [cytosol] + H+ [cytosol] + KDO(2)-lipid IV(A) [extracellular space] + Phosphate [cytosol]
   Genes: lptG and lptF and lptC and lptB and lptA and lptD and lptE

74. 3-hydroxybenzoyl-CoA thioesterase
   3-hydroxybenzoyl-CoA + H2O → 3-Hydroxybenzoate + CoA  (cytosol)
   Genes: entH

Genes: waaA, lpxH, lpxB, lpxK, kdsB, lpxL, lpxM, lpxP, gmhB, gmhA, rfaD, hldE, kdsA, kdsC, lpxD, lpxC, acpP, lpxA, wbbK, wzzB, wbbH, waaL, pagP, waaG, msbA, wzzE, wzyE, waaJ, waaU, arnT, wzxE, wbbJ, wbbI, rfbX, arnA, arnB, arnC, arnD, arnF, arnE, waaC, waaF, waaZ, waaS, waaB, waaO, waaP, waaQ, waaY, eptB, lptG, lptF, lptC, lptB, lptA, lptD, lptE, lpxT, entH

Subsystem: Lipopolysaccharide Biosynthesis / Recycling